Iron uptake and metabolism in an organism or community that the file does not name
Subsystem of SRR9275023.asm1 (Gibbons-Lab/2021_microbiome_course_data), a genome-scale metabolic model of an organism or community that the file does not name. It holds 6 reactions and 2 genes.
The model file names no subsystems; reactions are grouped by the subsystem or pathway that their identifiers have in BiGG, VMH, KEGG or MetaCyc, so a group may be only a fragment of its pathway.

reaction | equation | compartment | EC | gene rule | PMID
Iron transport from ferric dicitrate via ABC system  periplasm | ATP [cytosol] + Fe(III)dicitrate [periplasm] + H2O [cytosol] -> ADP [cytosol] + Fe(III)dicitrate [cytosol] + H+ [cytosol] + Phosphate [cytosol] | several | - | k141_33_41 | -
Ferric dicitrate chelation | 2 Citrate + Iron (Fe3+) <-> Fe(III)dicitrate | cytosol | - | none (spontaneous) | -
Ferrypioverdine  Pputida specific  Ton dependent transport | Ferrypyoverdine P putida KT2440 specific [extracellular space] + H+ [periplasm] -> Ferrypyoverdine P putida KT2440 specific [periplasm] + H+ [cytosol] | several | - | - | -
Ferrypyoverdine  dissociation reduction  Pputida specific | 2 Ferrypyoverdine P putida KT2440 specific + Reduced pyrroloquinoline-quinone <-> 2 Fe2+ + 2 H+ + Pyrroloquinoline-quinone + 2 Pyoverdine P putida specific | periplasm | - | - | -
Pyoverdine export system | ATP [cytosol] + H2O [cytosol] + Pyoverdine P putida specific [periplasm] -> ADP [cytosol] + H+ [cytosol] + Phosphate [cytosol] + Pyoverdine P putida specific [extracellular space] | several | - | k141_72_37 | -
Ferripyoverdine complex formation  P putida KT2440 specific | Iron (Fe3+) + Pyoverdine P putida specific <-> Ferrypyoverdine P putida KT2440 specific | extracellular space | - | none (spontaneous) | -

Genes: k141_33_41, k141_72_37